A KEGG organism pathway
Organism: Lacticaseibacillus rhamnosus LOCK908 (Prokaryotes > Bacteria > Bacilli > Lacticaseibacillus)
Derived from the reference map by orthology, which does not show that the pathway is active here.

Reactions
3-Oxopropanoate => Acetyl-CoA. 3-Oxopropanoate + CoA + NAD+ <=> Acetyl-CoA + CO2 + NADH + H+ (R00705, EC 1.2.1.18, 1.2.1.27). Catalysed by malonate-semialdehyde dehydrogenase (acetylating) / methylmalonate-semialdehyde dehydrogenase: LOCK908_0262.
3-Oxopropanoate => Acetyl-CoA. 3-Oxopropanoate + CoA + NADP+ <=> Acetyl-CoA + CO2 + NADPH + H+ (R00706, EC 1.2.1.18). Catalysed by malonate-semialdehyde dehydrogenase (acetylating) / methylmalonate-semialdehyde dehydrogenase: LOCK908_0262.
Propanoyl phosphate <=> Propanoyl-CoA. Propanoyl-CoA + Orthophosphate <=> Propanoyl phosphate + CoA (R00921, EC 2.3.1.8). Catalysed by phosphate acetyltransferase: LOCK908_1035.
2-Oxobutanoate <=> Propanoyl-CoA. 2-Oxobutanoate + CoA <=> Propanoyl-CoA + Formate (R06987, EC 2.3.1.54). Catalysed by formate C-acetyltransferase: LOCK908_1479.
Enzyme N6-(dihydrolipoyl)lysine => Enzyme N6-(lipoyl)lysine. Enzyme N6-(dihydrolipoyl)lysine + NAD+ <=> Enzyme N6-(lipoyl)lysine + NADH + H+ (R07618, EC 1.8.1.4). Catalysed by dihydrolipoyl dehydrogenase: LOCK908_1374.
Propanoate <=> Propanoyl phosphate. ATP + Propanoate <=> ADP + Propanoyl phosphate (R01353, EC 2.7.2.1). Catalysed by acetate kinase: LOCK908_2243, LOCK908_0185.
Propenoyl-CoA => Propanoyl-CoA. Propanoyl-CoA + NADP+ <=> Propenoyl-CoA + NADPH + H+ (R00919, EC 1.3.1.-). Catalysed by acrylyl-CoA reductase (NADPH): LOCK908_0680.
Acetyl-CoA => Malonyl-CoA. ATP + Acetyl-CoA + HCO3- <=> ADP + Orthophosphate + Malonyl-CoA (R00742, EC 6.4.1.2). Catalysed by acetyl-CoA carboxylase, biotin carboxylase subunit: LOCK908_2172; acetyl-CoA carboxylase carboxyl transferase subunit alpha: LOCK908_2169; acetyl-CoA carboxylase carboxyl transferase subunit beta: LOCK908_2171; acetyl-CoA carboxylase biotin carboxyl carrier protein: LOCK908_2174.
(S)-Methylmalonate semialdehyde => Propanoyl-CoA. (S)-Methylmalonate semialdehyde + CoA + NAD+ <=> Propanoyl-CoA + CO2 + NADH + H+ (R00935, EC 1.2.1.27). Catalysed by malonate-semialdehyde dehydrogenase (acetylating) / methylmalonate-semialdehyde dehydrogenase: LOCK908_0262.
2-Hydroxybutanoic acid <=> 2-Oxobutanoate. 2-Hydroxybutanoic acid + NAD+ <=> 2-Oxobutanoate + NADH + H+ (R01000, EC 1.1.1.27). Catalysed by L-lactate dehydrogenase: LOCK908_0596, LOCK908_2601, LOCK908_2673, LOCK908_1375.

This pathway is Propanoate metabolism - Lacticaseibacillus rhamnosus LOCK908.
KEGG pathway lrc00640
Class: Metabolism > Carbohydrate metabolism
